Cardiolipin Biosynthesis CL(16:1(9Z)/20:2(11Z,14Z)/22:5(4Z,7Z,10Z,13Z,16Z)/20:2(11Z,14Z)) (SMP0210741)

Organism: Homo sapiens
Category: Metabolic

Description
Cardiolipin (CL) is an important component of the inner mitochondrial membrane where it constitutes about 20% of the total lipid composition. It is essential for the optimal function of numerous enzymes that are involved in mitochondrial energy metabolism (Wikipedia). Cardiolipin biosynthesis occurs mainly in the mitochondria, but there also exists an alternative synthesis route for CDP-diacylglycerol that takes place in the endoplasmic reticulum. This second route may supplement this pathway. All membrane-localized enzymes are coloured dark green in the image. First, dihydroxyacetone phosphate (or glycerone phosphate) from glycolysis is used by the cytosolic enzyme glycerol-3-phosphate dehydrogenase [NAD(+)] to synthesize sn-glycerol 3-phosphate. Second, the mitochondrial outer membrane enzyme glycerol-3-phosphate acyltransferase esterifies an acyl-group to the sn-1 position of sn-glycerol 3-phosphate to form 1-acyl-sn-glycerol 3-phosphate (lysophosphatidic acid or LPA). Third, the enzyme 1-acyl-sn-glycerol-3-phosphate acyltransferase converts LPA into phosphatidic acid (PA or 1,2-diacyl-sn-glycerol 3-phosphate) by esterifying an acyl-group to the sn-2 position of the glycerol backbone. PA is then transferred to the inner mitochondrial membrane to continue cardiolipin synthesis. Fourth, magnesium-dependent phosphatidate cytidylyltransferase catalyzes the conversion of PA into CDP-diacylglycerol. Fifth, CDP-diacylglycerol--glycerol-3-phosphate 3-phosphatidyltransferase synthesizes phosphatidylglycerophosphate (PGP). Sixth, phosphatidylglycerophosphatase and protein-tyrosine phosphatase dephosphorylates PGP to form phosphatidylglycerol (PG). Last, cardiolipin synthase catalyzes the synthesis of cardiolipin by transferring a phosphatidyl group from a second CDP-diacylglycerol to PG. It requires a divalent metal cation cofactor.

Proteins
Glycerol-3-phosphate dehydrogenase [NAD(+)], cytoplasmic (GPD1, P21695); 1-Acyl-sn-glycerol-3-phosphate acyltransferase epsilon (AGPAT5, Q9NUQ2); Phosphatidate cytidylyltransferase 2 (CDS2, O95674); CDP-diacylglycerol--glycerol-3-phosphate 3-phosphatidyltransferase, mitochondrial (PGS1, Q32NB8); Phosphatidylglycerophosphatase and protein-tyrosine phosphatase 1 (PTPMT1, Q8WUK0); Cardiolipin synthase (CRLS1, Q9UJA2); Glycerol-3-phosphate acyltransferase

Genes in the diagram
GPAM

Metabolites
Coenzyme A; Cytidine monophosphate; Cytidine triphosphate; Dihydroxyacetone phosphate; Eicosadienoyl-CoA; Glycerol 3-phosphate; Hydrogen Ion; LysoPA(16:1(9Z)/0:0); NAD; NADH; PA(16:1(9Z)/20:2(11Z,14Z)); PG(16:0/16:0); Phosphate; Pyrophosphate; Water

Reactions among these elements
1. Dihydroxyacetone phosphate + NADH => Glycerol 3-phosphate + NAD; catalyst: Glycerol-3-phosphate dehydrogenase [NAD(+)], cytoplasmic (GPD1)
2. LysoPA(16:1(9Z)/0:0) + Eicosadienoyl-CoA => Coenzyme A + PA(16:1(9Z)/20:2(11Z,14Z)); catalyst: 1-Acyl-sn-glycerol-3-phosphate acyltransferase epsilon

References
PMID 16678169, PMID 21173190, PMID 22409430, PMID 16460752, PMID 24549054, PMID 7772607, PMID 14702039, PMID 17974005